Pathway: Glycolysis / Gluconeogenesis - Prochlorococcus marinus subsp. marinus CCMP1375
KEGG pathway pma00010
Organism: Prochlorococcus marinus subsp. marinus CCMP1375 (Prokaryotes > Bacteria > Cyanobacteriota > Prochlorococcus)
Genes are placed on KEGG's reference pathway by orthology. The organism may not use every step.
Class: Metabolism > Carbohydrate metabolism

Glycolysis is the process of converting glucose into pyruvate and generating small amounts of ATP (energy) and NADH (reducing power). It is a central pathway that produces important precursor metabolites: six-carbon compounds of glucose-6P and fructose-6P and three-carbon compounds of glycerone-P, glyceraldehyde-3P, glycerate-3P, phosphoenolpyruvate, and pyruvate. Acetyl-CoA, another important precursor metabolite, is produced by oxidative decarboxylation of pyruvate. When the enzyme genes of this pathway are examined in completely sequenced genomes, the reaction steps of three-carbon compounds from glycerone-P to pyruvate form a conserved core module, which is found in almost all organisms and which sometimes contains operon structures in bacterial genomes. Gluconeogenesis is a synthesis pathway of glucose from noncarbohydrate precursors. It is essentially a reversal of glycolysis with minor variations of alternative paths.

## Glycolysis, core module involving three-carbon compounds (module M00002, complete in this genome)
1. Glycerone phosphate <=> D-Glyceraldehyde 3-phosphate. D-Glyceraldehyde 3-phosphate <=> Glycerone phosphate (R01015, EC 5.3.1.1). Catalysed by triosephosphate isomerase (TIM): tpi (Pro_0901).
2. D-Glyceraldehyde 3-phosphate <=> 3-Phospho-D-glyceroyl phosphate. D-Glyceraldehyde 3-phosphate + Orthophosphate + NAD+ <=> 3-Phospho-D-glyceroyl phosphate + NADH + H+ (R01061, EC 1.2.1.59). Catalysed by glyceraldehyde-3-phosphate dehydrogenase (NAD(P)+) (phosphorylating): gap2 (Pro_0023). Alternatively: D-Glyceraldehyde 3-phosphate + Orthophosphate + NADP+ <=> 3-Phospho-D-glyceroyl phosphate + NADPH + H+ (R01063, EC 1.2.1.59). Catalysed by glyceraldehyde-3-phosphate dehydrogenase (NAD(P)+) (phosphorylating): gap2.
3. 3-Phospho-D-glyceroyl phosphate <=> 3-Phospho-D-glycerate. ATP + 3-Phospho-D-glycerate <=> ADP + 3-Phospho-D-glyceroyl phosphate (R01512, EC 2.7.2.3). Catalysed by phosphoglycerate kinase: pgk (Pro_0221).
4. 3-Phospho-D-glycerate <=> 2-Phospho-D-glycerate. 2-Phospho-D-glycerate <=> 3-Phospho-D-glycerate (R01518, EC 5.4.2.12). Catalysed by 2,3-bisphosphoglycerate-independent phosphoglycerate mutase: gpmI (Pro_1587).
5. 2-Phospho-D-glycerate <=> Phosphoenolpyruvate. 2-Phospho-D-glycerate <=> Phosphoenolpyruvate + H2O (R00658, EC 4.2.1.11). Catalysed by enolase 1/2/3: eno (Pro_0235).
6. Phosphoenolpyruvate => Pyruvate. ATP + Pyruvate <=> ADP + Phosphoenolpyruvate (R00200, EC 2.7.1.40). Catalysed by pyruvate kinase: pykF (Pro_0923).

## Pyruvate oxidation, pyruvate => acetyl-CoA (module M00307, complete in this genome)
1. Pyruvate + Thiamin diphosphate => 2-(alpha-Hydroxyethyl)thiamine diphosphate. Pyruvate + Thiamin diphosphate <=> 2-(alpha-Hydroxyethyl)thiamine diphosphate + CO2 (R00014, EC 1.2.4.1). Catalysed by pyruvate dehydrogenase E1 component subunit alpha: acoA (Pro_1362); pyruvate dehydrogenase E1 component subunit beta: acoB (Pro_0766).
2. 2-(alpha-Hydroxyethyl)thiamine diphosphate + Enzyme N6-(lipoyl)lysine <=> [Dihydrolipoyllysine-residue acetyltransferase] S-acetyldihydrolipoyllysine + Thiamin diphosphate (R03270, EC 1.2.4.1). Catalysed by pyruvate dehydrogenase E1 component subunit alpha: acoA; pyruvate dehydrogenase E1 component subunit beta: acoB.
3. [Dihydrolipoyllysine-residue acetyltransferase] S-acetyldihydrolipoyllysine <=> Acetyl-CoA + Enzyme N6-(dihydrolipoyl)lysine. Acetyl-CoA + Enzyme N6-(dihydrolipoyl)lysine <=> CoA + [Dihydrolipoyllysine-residue acetyltransferase] S-acetyldihydrolipoyllysine (R02569, EC 2.3.1.12). Catalysed by pyruvate dehydrogenase E2 component (dihydrolipoyllysine-residue acetyltransferase): aceF (Pro_0401).
* Alternative to steps 1-3: Pyruvate => Acetyl-CoA. Pyruvate + CoA + NAD+ <=> Acetyl-CoA + CO2 + NADH + H+ (R00209, EC 1.2.1.104). Catalysed by pyruvate dehydrogenase E1 component subunit alpha: acoA; pyruvate dehydrogenase E1 component subunit beta: acoB; dihydrolipoyl dehydrogenase: lpd (Pro_1372); pyruvate dehydrogenase E2 component (dihydrolipoyllysine-residue acetyltransferase): aceF.
4. Enzyme N6-(dihydrolipoyl)lysine <=> Enzyme N6-(lipoyl)lysine. Enzyme N6-(dihydrolipoyl)lysine + NAD+ <=> Enzyme N6-(lipoyl)lysine + NADH + H+ (R07618, EC 1.8.1.4). Catalysed by dihydrolipoyl dehydrogenase: lpd.

## Glycolysis (Embden-Meyerhof pathway), glucose => pyruvate (module M00001, partly present)
1. alpha-D-Glucose => alpha-D-Glucose 6-phosphate. ATP + alpha-D-Glucose <=> ADP + alpha-D-Glucose 6-phosphate (R01786, EC 2.7.1.2). Catalysed by glucokinase: glk (Pro_1065).
2. alpha-D-Glucose 6-phosphate <=> D-Fructose 6-phosphate (R13199, EC 5.3.1.9). Catalysed by glucose-6-phosphate isomerase: pgi (Pro_0946).
3. D-Fructose 6-phosphate => D-Fructose 1,6-bisphosphate. Reaction R00756 or R05805. No gene is listed for this step.
4. D-Fructose 1,6-bisphosphate <=> Glycerone phosphate + D-Glyceraldehyde 3-phosphate (R01068, EC 4.1.2.13). Catalysed by fructose-bisphosphate aldolase, class I: fda (Pro_0856); fructose-bisphosphate aldolase, class II: cbbA (Pro_0855).
5. Glycerone phosphate <=> D-Glyceraldehyde 3-phosphate. Reaction R01015 (tpi), as in step 1 of module M00002.
6. D-Glyceraldehyde 3-phosphate <=> 3-Phospho-D-glyceroyl phosphate. Reaction R01061 (gap2), as in step 2 of module M00002. Alternatively: Reaction R01063 (gap2), as in step 2 of module M00002.
7. 3-Phospho-D-glyceroyl phosphate <=> 3-Phospho-D-glycerate. Reaction R01512 (pgk), as in step 3 of module M00002.
8. 3-Phospho-D-glycerate <=> 2-Phospho-D-glycerate. Reaction R01518 (gpmI), as in step 4 of module M00002.
9. 2-Phospho-D-glycerate <=> Phosphoenolpyruvate. Reaction R00658 (eno), as in step 5 of module M00002.
10. Phosphoenolpyruvate => Pyruvate. Reaction R00200 (pykF), as in step 6 of module M00002.

## Further reactions
* D-Fructose 1,6-bisphosphate => D-Fructose 6-phosphate. D-Fructose 1,6-bisphosphate + H2O <=> D-Fructose 6-phosphate + Orthophosphate (R00762, EC 3.1.3.11). Catalysed by fructose-1,6-bisphosphatase II / sedoheptulose-1,7-bisphosphatase: glpX (Pro_0840).
* beta-D-Glucose => beta-D-Glucose 6-phosphate. ATP + beta-D-Glucose <=> ADP + beta-D-Glucose 6-phosphate (R01600, EC 2.7.1.2). Catalysed by glucokinase: glk.
* alpha-D-Glucose 6-phosphate <=> beta-D-Glucose 6-phosphate (R02739, EC 5.3.1.9). Catalysed by glucose-6-phosphate isomerase: pgi.
* alpha-D-Glucose 6-phosphate <=> beta-D-Fructose 6-phosphate (R02740, EC 5.3.1.9). Catalysed by glucose-6-phosphate isomerase: pgi.
* Acetate => Acetyl-CoA. ATP + Acetate + CoA <=> AMP + Diphosphate + Acetyl-CoA (R00235, EC 6.2.1.1). Catalysed by acetyl-CoA synthetase: acs (Pro_1041).
* Acetaldehyde <=> Acetate. Acetaldehyde + NAD+ + H2O <=> Acetate + NADH + H+ (R00710, EC 1.2.1.3). Catalysed by aldehyde dehydrogenase (NAD+): Pro_0374.
* D-Glucose 1-phosphate <=> alpha-D-Glucose 6-phosphate (R00959, EC 5.4.2.2). Catalysed by phosphoglucomutase: pgm (Pro_0090).

## Compounds on the reference map, across all species
Pyruvate; Acetyl-CoA; D-Glucose; Acetate; Oxaloacetate; Thiamin diphosphate; Phosphoenolpyruvate; Acetaldehyde; D-Fructose 6-phosphate; D-Glucose 1-phosphate; Glycerone phosphate; D-Glyceraldehyde 3-phosphate; (S)-Lactate; 3-Phospho-D-glycerate; beta-D-Glucose; 3-Phospho-D-glyceroyl phosphate; alpha-D-Glucose; D-Fructose 1,6-bisphosphate; Ethanol; 2-Phospho-D-glycerate; alpha-D-Glucose 6-phosphate; 2,3-Bisphospho-D-glycerate; beta-D-Glucose 6-phosphate; Salicin; 2-(alpha-Hydroxyethyl)thiamine diphosphate; Arbutin; Arbutin 6-phosphate; Salicin 6-phosphate; Enzyme N6-(lipoyl)lysine; Enzyme N6-(dihydrolipoyl)lysine; [Dihydrolipoyllysine-residue acetyltransferase] S-acetyldihydrolipoyllysine

## Modules complete in this genome
* Glycolysis, core module involving three-carbon compounds (M00002)
* Pyruvate oxidation, pyruvate => acetyl-CoA (M00307)

## Related pathways
* Citrate cycle (TCA cycle); Pentose phosphate pathway; Starch and sucrose metabolism; Pyruvate metabolism; Propanoate metabolism; Carbon fixation by Calvin cycle
